AGORA2 Staphylococcus epidermidis NIHLM023: Phenylpropanoid biosynthesis
Organism: Staphylococcus epidermidis NIHLM023
4 reactions and 2 genes.

1. Coniferyl aldehyde:NADP oxidoreductase (CALDHOR)
   Coniferaldehyde + H2O + NADP+ <-> Ferulate + 2 H+ + NADPH  (cytosol)
   Genes: WP_002499843.1 or HMPREF9983_RS06500

2. Coniferyl aldehyde:NAD oxidoreductase (CALDOR)
   Coniferaldehyde + H2O + NAD+ <-> Ferulate + 2 H+ + NADH  (cytosol)
   Genes: HMPREF9983_RS06500 or WP_002499843.1

3. sinapoyl aldehyde:NADP oxidoreductase (SALDOR)
   H2O + NADP+ + Sinapaldehyde <-> 2 H+ + NADPH + Sinapate  (cytosol)
   Genes: WP_002499843.1 or HMPREF9983_RS06500

4. sinapoyl aldehyde:NAD oxidoreductase (SPLALDOR)
   H2O + NAD+ + Sinapaldehyde <-> 2 H+ + NADH + Sinapate  (cytosol)
   Genes: HMPREF9983_RS06500 or WP_002499843.1

Genes: WP_002499843.1, HMPREF9983_RS06500